One subsystem of AGORA2 Streptococcus agalactiae CCUG 38383, a genome-scale metabolic model of Streptococcus agalactiae CCUG 38383, version 2.01: 10 reactions and 14 genes.

1. 3-deoxy-D-arabino-heptulosonate 7-phosphate synthetase, EC 4.1.2.15
   D-Erythrose 4-phosphate + H2O + Phosphoenolpyruvate -> 2-Dehydro-3-deoxy-D-arabino-heptonate 7-phosphate + phosphate  (cytosol)
   Genes: unknown gene and SAG0066_05365 and unknown gene

2. 3-dehydroquinate synthase, EC 4.2.3.4
   2-Dehydro-3-deoxy-D-arabino-heptonate 7-phosphate -> 3-Dehydroquinate + phosphate  (cytosol)
   Genes: SAG0066_04715 or SAG0066_07575

3. 3-dehydroquinate dehydratase, irreversible, EC 4.2.1.10
   3-Dehydroquinate -> 3-Dehydroshikimate + H2O  (cytosol)
   Genes: SAG0066_07580

4. shikimate dehydrogenase, EC 1.1.1.25
   3-Dehydroshikimate + H+ + NADPH <-> NADP+ + Shikimate  (cytosol)
   Genes: SAG0066_05395

5. shikimate kinase, EC 2.7.1.71
   ATP + Shikimate -> ADP + H+ + Shikimate 5-phosphate  (cytosol)
   Genes: 1154815.3.1729_1.peg

6. 3-phosphoshikimate 1-carboxyvinyltransferase, EC 2.5.1.19
   Phosphoenolpyruvate + Shikimate 5-phosphate <-> 5-O-(1-Carboxyvinyl)-3-phosphoshikimate + phosphate  (cytosol)
   Genes: 1154815.3.1727.peg or 1154815.3.1728.peg

7. chorismate synthase, EC 4.2.3.5
   5-O-(1-Carboxyvinyl)-3-phosphoshikimate -> chorismate + phosphate  (cytosol)
   Genes: 1154815.3.518_9.peg

8. chorismate mutase, EC 5.4.99.5
   chorismate -> Prephenate  (cytosol)
   Genes: 1154815.3.1265_10.peg or 1154815.3.1695_10.peg

9. L-arogenate:2-oxoglutarate aminotransferase, EC 2.6.1.57
   L-Arogenate + Oxaloacetate <-> L-aspartate + Prephenate  (cytosol)
   Genes: 1154815.3.1677_21.peg or 1154815.3.1678_21.peg or 1154815.3.296_18.peg

10. Phenylalanine Transaminase, EC 2.6.1.1, 2.6.1.42, 2.6.1.5, 2.6.1.57, 2.6.1.58, 2.6.1.9
   2-Oxoglutarate + L-phenylalanine <-> L-glutamate + keto-phenylpyruvate  (cytosol)
   Genes: 1154815.3.1677_21.peg or 1154815.3.1678_21.peg or 1154815.3.296_18.peg

Genes: 1154815.3.1265_10.peg, 1154815.3.1695_10.peg, 1154815.3.518_9.peg, SAG0066_05365, SAG0066_04715, SAG0066_07575, SAG0066_07580, 1154815.3.1677_21.peg, 1154815.3.1678_21.peg, 1154815.3.296_18.peg, 1154815.3.1727.peg, 1154815.3.1728.peg, SAG0066_05395, 1154815.3.1729_1.peg

Subsystem: Phenylalanine metabolism